Pathway: Vancomycin resistance - Mycobacteroides abscessus subsp. bolletii 50594
KEGG pathway mabb01502
Organism: Mycobacteroides abscessus subsp. bolletii 50594 (Prokaryotes > Bacteria > Actinomycetota > Mycobacteroides)
The steps and any description are KEGG's general ones. This genome's genes are matched to them by orthology.
Class: Human Diseases > Drug resistance: antimicrobial

Vancomycin (VCM) is a glycopeptide antibiotic agent that inhibits the synthesis of peptidolgycan in the production of bacterial cell walls. It is active in most Gram-positive bacteria and acts by binding to the D-Ala-D-Ala C-terminus of pentapeptide, thus blocking the addition of subunits to the peptidoglycan backbone. The resistance to VCM was first described among enterococci in the late 1980s in Europe. Subsequently, vancomycin-resistant enteococci (VRE) have been observed in many countries. The genes encoding resistance are carried on plasmids that can tranfer themselves from cell to cell and on tranponsons that can jump from plamids to the chromosome. Up to now, at least six resistance operon types are characterized, namely VanA, VanB, VanC, VanD, VanE and VanG. The VanA and VanB operons are detected on plasmids or in the chromosome, whereas the rest are found in the chromosome. In addition, Streptomyces, which is non-pathogenic, non-glycopeptide-producing actinomycete, also shows high-level resistance to VCM. In Streptomyces, novel genes (vanK and vanJ) are characterized with no counterparts found in the resistance clusters of pathogenic bacteria. The expression of vancomycin resistance pathway is induced by the VanS-VanR two component system, and D-Ala-D-Lac or D-Ala-D-Ser dipsipeptides are formed in place of D-Ala-D-Ala dipeptide. Thus, VCM cannot bind to pentadepsipeptide[D-Lac] or pentadepsipeptide[D-Ser]. The D-Ala-D-Lac variation shows high levels of resistance to VCM, especially in VanA type, wheras the D-Ala-D-Ser variation shows low levels of resistance. The modified pepidoglycan can interact with cross-linking enzymes (PBPs), thus cell wall is successfully formed.

Genes
MASS_1830: D-alanyl-D-alanine dipeptidase [K08641; EC 3.4.13.22]
MASS_3231: D-alanine--D-alanine ligase [K01921; EC 6.3.2.4]
alr (MASS_3751): alanine racemase [K01775; EC 5.1.1.1]
MASS_1991: UDP-N-acetylmuramoyl-tripeptide--D-alanyl-D-alanine ligase [K01929; EC 6.3.2.10]
mraY (MASS_1992): phospho-N-acetylmuramoyl-pentapeptide-transferase [K01000; EC 2.7.8.13]
MASS_1995: undecaprenyldiphospho-muramoylpentapeptide beta-N-acetylglucosaminyltransferase [K02563; EC 2.4.1.227]
MASS_2008: putative VanY-type carboxypeptidase [K07260; EC 3.4.17.14]
